Steroid biosynthesis in Clostridium sp. MD294
Subsystem of Clostridium_sp__ASF356_SEED_model (gregmedlock/bagm), a genome-scale metabolic model of Clostridium sp. MD294. It holds 4 reactions and 1 gene.
The model file names no subsystems; reactions are grouped by the subsystem or pathway that their identifiers have in BiGG, VMH, KEGG or MetaCyc, so a group may be only a fragment of its pathway.

1. rxn07312 (rxn07312_c0), EC 2.1.1.41
   S-Adenosyl-L-methionine + Cycloartenol ⇌ S-Adenosyl-homocysteine + H+ + 24-Methylenecycloartanol  (cytosol_0)
   Genes: fig|97138.36.peg.2481

2. S-Adenosyl-L-methionine:zymosterol C-methyltransferase (rxn03063_c0), EC 2.1.1.41
   S-Adenosyl-L-methionine + Zymosterol ⇌ S-Adenosyl-homocysteine + H+ + Fecosterol  (cytosol_0)
   Genes: fig|97138.36.peg.2481

3. (S)-2,3-Epoxysqualene mutase (cyclizing, lanosterol-forming) (rxn02290_c0), EC 5.4.99.7
   Lanosterol → Squalene 2,3-oxide  (cytosol_0)
   Genes: unknown gene

4. squalene NADPH oxygen oxidoreductase 2 3 epoxidizing (rxn02063_c0), EC 1.14.13.132, 1.14.99.7
   Squalene 2,3-oxide + NADP + H2O → H+ + NADPH + O2 + Supraene  (cytosol_0)
   Genes: unknown gene